blankName (saracardoso/Metabolic_Models): Tyrosine metabolism
Organism: Homo sapiens
53 reactions and 40 genes.

1. MAR04681, EC 4.1.1.28
   H+ + phenylalanine => CO2 + phenethylamine  (cytosol)
   Genes: DDC
   KEGG R00699; MetaNetX MNXR102650 Closed in the default model.

2. MAR04682, EC 1.4.3.4, 1.4.3.21
   H2O + O2 + phenethylamine => H+ + H2O2 + NH3 + phenylacetaldehyde  (cytosol)
   Genes: AOC1 or MAOB or AOC3 or AOC2 or MAOA
   KEGG R02613; MetaNetX MNXR102461 Closed in the default model.

3. MAR04683, EC 1.2.1.5, 1.2.1.39
   H2O + NAD+ + phenylacetaldehyde => 2 H+ + NADH + phenylacetate  (cytosol)
   Genes: ALDH3B1 or ALDH3A1 or ALDH3B2 or ALDH1A3
   Evidence: PMID 15230339
   KEGG R02536; MetaNetX MNXR95743 Closed in the default model.

4. MAR04686, EC 1.2.1.5
   2 H+ + NADPH + phenylacetate => H2O + NADP+ + phenylacetaldehyde  (cytosol)
   Genes: ALDH3B1 or ALDH3A1 or ALDH3B2 or ALDH1A3
   Evidence: PMID 17379813, 18621017
   KEGG R02537; MetaNetX MNXR95742 Closed in the default model.

5. Formation of Tyraminium
   H+ + NADPH + O2 + phenethylamine => H2O + NADP+ + tyramine  (cytosol)
   Evidence: PMID 23683503 Closed in the default model.

6. MAR08535, EC 2.8.2.1
   PAPS + tyramine => H+ + PAP + tyramine-O-sulfate  (cytosol)
   Genes: SULT1A1 or SULT1A2 or SULT1A4 or SULT1A3
   MetaNetX MNXR104984 Closed in the default model.

7. Formation of Dopamine
   H+ + NADPH + O2 + tyramine => dopamine + H2O + NADP+  (cytosol)
   Evidence: PMID 23683503 Closed in the default model.

8. MAR07689, EC 2.8.2.1
   dopamine + PAPS => dopamine-3-O-sulfate + H+ + PAP  (cytosol)
   Genes: SULT1A1 or SULT1A2 or SULT1A4 or SULT1A3
   MetaNetX MNXR97755

9. Dopamine 4-O-Sulfotransferase, EC 2.8.2.1
   dopamine + PAPS => H+ + PAP + Dopamine 4-O-Sulphate  (cytosol)
   Genes: SULT1A1 or SULT1A3
   Evidence: PMID 23683503

10. Dopamine 4-O-Glucuronidation, EC 2.4.1.17
   dopamine + UDP-glucuronate => H+ + UDP + Dopamine-4-O-Glucuronide  (cytosol)
   Genes: (CHPF and CHSY1) or CSGALNACT1 or CSGALNACT2 or CHSY3
   Evidence: PMID 19116261 Closed in the default model.

11. Dopamine 3-O-Glucuronidation, EC 2.4.1.17
   dopamine + UDP-glucuronate => H+ + UDP + Dopamine-3-O-Glucuronide  (cytosol)
   Genes: (CHPF and CHSY1) or CSGALNACT1 or CSGALNACT2 or CHSY3
   Evidence: PMID 23683503 Closed in the default model.

12. Tyrosinase: Dopamine Oxidation, EC 1.14.18.1
   2 dopamine + O2 => 2 dopamine-O-quinone + 2 H2O  (cytosol)
   Genes: TYR
   Evidence: PMID 10563835 Closed in the default model.

13. Dopamine-O-Quinone Cysteine Addition
   cysteine + dopamine-O-quinone => 5-S-Cysteinyldopamine  (cytosol)
   Evidence: PMID 9952424 Closed in the default model.

14. MAR04702, EC 4.1.1.-
   homogentisate + NADPH + O2 => CO2 + gentisate aldehyde + H2O + NADP+  (cytosol)
   KEGG R02518; MetaNetX MNXR107561

15. MAR04703, EC 1.2.1.29
   gentisate aldehyde + H2O + NAD+ => 2,5-dihydroxybenzoate + 2 H+ + NADH  (cytosol)
   Genes: AOX1
   Evidence: PMID 11569919, 16143537
   KEGG R02655; MetaNetX MNXR105348 Closed in the default model.

16. MAR04704, EC 1.2.3.1
   gentisate aldehyde + H2O + O2 => 2,5-dihydroxybenzoate + H+ + H2O2  (cytosol)
   Genes: AOX1
   Evidence: PMID 11569919, 16143537
   KEGG R02657; MetaNetX MNXR105349

17. MAR07701, EC 1.11.1.-, 1.6.3.1
   H+ + NADPH + O2 => H2O2 + NADP+  (cytosol)
   Genes: DUOX1 or DUOX2
   Rhea 11261, 11260; KEGG R07172; MetaNetX MNXR100492 Closed in the default model.

18. MAR08094
   noradrenaline + PAPS => H+ + norepinephrine sulfate + PAP  (cytosol)
   Genes: SULT1A3
   MetaNetX MNXR102016

19. MAR08529, EC 1.4.3.6, 1.4.3.21, 1.4.3.22
   H2O + methylamine + O2 => formaldehyde + H+ + H2O2 + NH3  (cytosol)
   Genes: AOC1 or AOC3 or AOC2
   KEGG R06154; MetaNetX MNXR101406 Closed in the default model.

20. MAR03935, EC 4.4.1.22
   formaldehyde + GSH => hydroxymethylglutathione  (cytosol)
   Genes: HMGCL
   KEGG R06982; MetaNetX MNXR105462, MNXR99239 Closed in the default model.

21. MAR08530, EC 1.1.1.1
   formaldehyde + GSH + NAD+ => formylglutathione + H+ + NADH  (cytosol)
   Genes: ADHFE1 or ADH6 or ADH1A or ADH7 or ADH1B or ADH5 or ADH4 or ADH1C
   MetaNetX MNXR99238 Closed in the default model.

22. MAR08534, EC 2.8.2.1
   PAPS + triiodothyronine => 3,5,3-triiodothyronine-4-sulfate + H+ + PAP  (cytosol)
   Genes: SULT1A1 or SULT1A2 or SULT1A4 or SULT1A3
   MetaNetX MNXR104937 Closed in the default model.

23. MAR08537, EC 1.14.16.2
   O2 + tetrahydrobiopterin + tyrosine => 4alpha-hydroxytetrahydrobiopterin + L-dopa  (cytosol)
   Genes: TH
   KEGG R07212; MetaNetX MNXR104986 Closed in the default model.

24. MAR08542, EC 1.14.18.1
   2 L-dopa + O2 => 2 H2O + 2 L-dopaquinone  (cytosol)
   Genes: TYR
   Rhea 34288, 34287; KEGG R00045; MetaNetX MNXR104992 Closed in the default model.

25. MAR08541, EC 1.14.18.1
   O2 + 2 tyrosine => 2 L-dopa  (cytosol)
   Genes: TYR
   KEGG R00031; MetaNetX MNXR104991

26. Methylamine Oxidase, EC 1.4.3.6
   H2O + methylamine + O2 => formaldehyde + H2O2 + NH4+  (cytosol)
   Genes: AOC1 or AOC3 or AOC2
   Evidence: PMID 11136547, 14715500, 9131641
   Rhea 59421, 59420; MetaNetX MNXR101406 Closed in the default model.

27. Acetylation of Tyrosine, EC 2.3.1.1
   acetyl-CoA + tyrosine => CoA + H+ + N-Acetyl-Tyrosine  (mitochondria)
   Evidence: PMID 7705801, 2507878, 11005799 Closed in the default model.

28. Alternative Route for Formation of Succinylacetone, from Fumarylacetoacetate
   fumarylacetoacetate + H+ + NADH => NAD+ + Succinyl-Acetoacetate  (cytosol)
   Evidence: PMID 270706, 8790725, 12052898, 16448836, 7246125, 8776026 Closed in the default model.

29. Alternative Route for Formation of Succinylacetone, from Succinyl-Acetoacetate
   H+ + Succinyl-Acetoacetate => CO2 + Succinylacetone  (cytosol)
   Evidence: PMID 270706, 8790725, 12052898, 16448836, 7246125, 8776026

30. Alternative Route for Formation of Succinylacetone, from Maleylacetoacetate
   4-maleylacetoacetate + H+ + NADH => NAD+ + Succinyl-Acetoacetate  (cytosol)
   Evidence: PMID 270706, 8790725, 12052898, 16448836, 7246125, 8776026

31. Formation of Vanilpyruvic Acid from Vanilalanine, EC 2.6.1.2
   3-O-methyldopa + AKG => glutamate + Vanilpyruvic Acid  (cytosol)
   Genes: GPT2 or GPT Closed in the default model.

32. Formation of Vanil-Lactate
   H+ + NADH + Vanilpyruvic Acid => NAD+ + Vanil-Lactate  (cytosol) Closed in the default model.

33. Acetylation of 3-Methoxy-Tyrosine
   acetyl-CoA + 3-O-methyldopa => CoA + H+ + N-Acetylvanilalanine  (mitochondria) Closed in the default model.

34. 3, 4-Dihydroxyphenylethanol:NADP+ Reductase, EC 1.1.1.2
   3,4-dihydroxyphenylacetaldehyde + H+ + NADPH => NADP+ + 3,4-Dihydroxyphenylethanol  (cytosol)
   Genes: AKR1A1
   Evidence: PMID 10797558

35. Gamma-Glutamyltransferase, EC 2.3.2.2
   H2O + 5-S-glutathionyl-L-dopa => glutamate + 5-S-Cysteinylglycine Dopa  (extracellular)
   Genes: GGT5
   Evidence: PMID 9195564 Closed in the default model.

36. Cysteinylglycine Dipeptidase
   H2O + 5-S-Cysteinylglycine Dopa => glycine + 5-S-cysteinyldopa  (extracellular)
   Evidence: PMID 9195564 Closed in the default model.

37. MAR04685, EC 1.2.1.5, 1.2.1.39
   H2O + NAD+ + phenylacetaldehyde => 2 H+ + NADH + phenylacetate  (mitochondria)
   Genes: ALDH3B1 or ALDH3A1 or ALDH3B2 or ALDH1A3
   Evidence: PMID 15230339
   KEGG R02536; MetaNetX MNXR95743 Closed in the default model.

38. MAR04687, EC 1.2.1.5
   2 H+ + NADPH + phenylacetate => H2O + NADP+ + phenylacetaldehyde  (mitochondria)
   Genes: ALDH3B1 or ALDH3A1 or ALDH3B2 or ALDH1A3
   Evidence: PMID 17379813, 18621017
   KEGG R02537; MetaNetX MNXR95742 Closed in the default model.

39. MAR06988, EC 1.11.1.8
   2 H+ + H2O2 + 2 iodide => 2 H2O + iodine  (cytosol)
   Genes: TPO
   KEGG R02810; MetaNetX MNXR104857

40. MAR08543, EC 1.11.1.8
   3-iodo-L-tyrosine + iodine => 3,5-diiodo-L-tyrosine + H+ + iodide  (cytosol)
   Genes: TPO
   MetaNetX MNXR100792

41. MAR08544, EC 1.11.1.8
   iodine + tyrosine => 3-iodo-L-tyrosine + H+ + iodide  (cytosol)
   Genes: TPO
   MetaNetX MNXR100795

42. MAR08533, EC 1.14.18.1
   2 2-carboxy-2,3-dihydro-5,6-dihydroxyindole + O2 => 2 H2O + 2 L-dopachrome  (cytosol)
   Genes: TYR
   MetaNetX MNXR97753 Closed in the default model.

43. MAR09733
   H+ + L-dopachrome => CO2 + 5,6-dihydroxyindole  (cytosol)
   KEGG R03674; MetaNetX MNXR108330 Closed in the default model.

44. MAR09734, EC 1.14.18.1
   O2 + 2 5,6-dihydroxyindole => 2 H2O + 2 indole-5,6-quinone  (cytosol)
   Genes: TYR
   Rhea 33516, 33515; KEGG R04884; MetaNetX MNXR109190 Closed in the default model.

45. MAR08540
   5,6-dihydroxyindole-2-carboxylate + O2 + indole-5,6-quinone => H2O + eumelanin  (cytosol)
   MetaNetX MNXR104987 Closed in the default model.

46. RE3198C
   H+ + L-dopachrome + NADH => 2-carboxy-2,3-dihydro-5,6-dihydroxyindole + NAD+  (cytosol)
   Evidence: PMID 11744399
   MetaNetX MNXR103828 Closed in the default model.

47. L-Dopachrome Decarboxylation
   H+ + L-dopachrome => CO2 + dopaminochrome  (cytosol)
   Evidence: PMID 23683503 Closed in the default model.

48. 2, 3-Dihydro-1H-Indole-5, 6-Dione Tautomerization
   2,3-Dihydro-1H-Indole-5,6-Dione <=> dopaminochrome  (cytosol)

49. Tyrosinase: 5, 6-Dihydroxyindole Oxygen Oxidoreductase, EC 1.14.18.1
   2 dopaminochrome + O2 => 2 H2O + 2 indole-5,6-quinone  (cytosol)
   Genes: TYR
   Evidence: PMID 24548101 Closed in the default model.

50. Leukoaminochrome Autoxidation
   leukoaminochrome + O2 => H2O2 + 2,3-Dihydro-1H-Indole-5,6-Dione  (cytosol)
   Evidence: PMID 22966478

51. Dt-Diaphorase: NADP Quinone Oxireductase
   H+ + NADPH + 2,3-Dihydro-1H-Indole-5,6-Dione => leukoaminochrome + NADP+  (cytosol)
   Genes: NQO1
   Evidence: PMID 22966478 Closed in the default model.

52. Dt-Diaphorase: NAD Quinone Oxireductase
   H+ + NADH + 2,3-Dihydro-1H-Indole-5,6-Dione => leukoaminochrome + NAD+  (cytosol)
   Genes: NQO1
   Evidence: PMID 22966478 Closed in the default model.

53. 2, 3-Dihydro-1H-Indole-5, 6-Dione Glutathione Conjugation, EC 2.5.1.18
   GSH + 2,3-Dihydro-1H-Indole-5,6-Dione => 4-S-Glutathionyl-5,6-Dihydroxyindoline  (cytosol)
   Genes: GSTM2
   Evidence: PMID 24548101 Closed in the default model.

Genes: HMGCL, DDC, AOC1, MAOB, AOC3, AOC2, MAOA, ALDH3B1, ALDH3A1, ALDH3B2, ALDH1A3, AOX1, TPO, SULT1A1, SULT1A2, SULT1A4, SULT1A3, DUOX1, DUOX2, ADHFE1, ADH6, ADH1A, ADH7, ADH1B, ADH5, ADH4, ADH1C, TYR, TH, GPT2, GPT, CHPF, CHSY1, CSGALNACT1, CSGALNACT2, CHSY3, AKR1A1, GGT5, NQO1, GSTM2